28037.212 (emmamglass/ProbioticsAndWomensHealth): Arginine and proline metabolism
Organism: Streptococcus mitis
18 reactions and 21 genes.
The model file names no subsystems; reactions are grouped by the subsystem or pathway that their identifiers have in BiGG, VMH, KEGG or MetaCyc, so a group may be only a fragment of its pathway.
The model names genes by KEGG entries, such as vfu:vfu_A02175. These are probably homologs, not this organism's own genes.

reaction | equation | compartment | EC | gene rule | PMID
rxn05128_c: 4-(Glutamylamino)butanoate amidohydrolase | gamma-Glutamyl-GABA + H2O ⇌ GABA + L-Glutamate | cytosol | 3.5.1.94 | vfu:vfu_A02175 | -
rxn38123_c: ATP-L-glutamate 5-phosphotransferase | ATP + L-Glutamate ⇌ L-Glutamyl 5-phosphate + ADP | cytosol | 2.7.2.11 | smb:smi_0935 | -
rxn34567_c: Glutamate-5-Semialdehyde Dehydrogenase, Glyoxysome | NADPH + H+ + L-Glutamyl 5-phosphate → L-Glutamate5-semialdehyde + NADP + Phosphate | cytosol | 1.2.1.41 | sgw:D7D53_03095 | -
rxn33610_c: Amino-Acid N-Acetyltransferase | Acetyl-CoA + L-Glutamate → N-Acetyl-L-glutamate + CoA + H+ | cytosol | 2.3.1.1 | vas:GT360_16340 | -
rxn00002_c: Urea-1-carboxylate amidohydrolase | Allophanate + H2O + 3 H+ → 2 CO2 + 2 NH3 | cytosol | 3.5.1.54 | ndp:E2C04_14660 | -
rxn30397_c: HPROa | trans-4-Hydroxy-L-proline + NAD ⇌ 3-Hydroxy-L-1-pyrroline-5-carboxylate + NADH + 2 H+ | cytosol | 1.5.1.2 | fpla:A4U99_07255 or sgw:D7D53_03100 | -
rxn30398_c: L-hydroxyproline dehydrogenase (NADP) | NADP + trans-4-Hydroxy-L-proline ⇌ NADPH + 2 H+ + 3-Hydroxy-L-1-pyrroline-5-carboxylate | cytosol | 1.5.1.2 | fpla:A4U99_07255 or sgw:D7D53_03100 | -
rxn38142_c: 4-Guanidinobutanamide amidohydrolase | 4-Guanidinobutanamide + H2O → 4-Guanidinobutanoate + NH3 | cytosol | 3.5.1.4 | lagg:B0E33_10030 or fbt:D770_25305 or vei:Veis_0353 | -
rxn01374_c: Creatinine amidohydrolase | Creatinine + H2O ⇌ Creatine | cytosol | 3.5.2.10 | crs:FQB35_12790 | -
rxn15949_c: carboxyspermidine carboxy-lyase (spermidine-forming) | (2S)-2-amino-5-[(3-aminopropyl)amino]pentanoate + H+ → CO2 + Spermidine | cytosol | 4.1.1.-, 4.1.1.96 | spn:SP_0920 | -
rxn15950_c: carboxynorspermidine carboxy-lyase (norspermidine-forming) | (2S)-2-amino-4-[(3-aminopropyl)amino]butanoate + H+ → Bis(3-aminopropyl)amine + CO2 | cytosol | 4.1.1.-, 4.1.1.96 | spn:SP_0920 | -
rxn00471_c: L-Ornithine Ammonia-Lyase (Cyclizing; L-Proline-Forming) | Ornithine → L-Proline + NH3 | cytosol | 4.3.1.12 | car:cauri_1343 | -
rxn38909_c: 1-pyrroline-5-carboxylate reductase | L-Proline + NADP ⇌ 1-Pyrroline-5-carboxylate + NADPH + 2 H+ | cytosol | 1.5.1.2 | fpla:A4U99_07255 or sgw:D7D53_03100 | -
rxn38910_c: 1-pyrroline-5-carboxylate reductase | NAD + L-Proline ⇌ NADH + 2 H+ + 1-Pyrroline-5-carboxylate | cytosol | 1.5.1.2 | fpla:A4U99_07255 or sgw:D7D53_03100 | -
rxn35371_c: ARGDC | L-Arginine + H+ ⇌ CO2 + Agmatine | cytosol | 4.1.1.19 | snx:SPNOXC08230 | -
rxn30602_c: AGMATINE-DEIMINASE-RXN | Agmatine + H2O → N-Carbamoylputrescine + NH3 | cytosol | 3.5.3.12 | strn:SNAG_1014 | -
rxn00853_c: N-Carbamoylputrescine amidohydrolase | N-Carbamoylputrescine + H2O + 2 H+ → CO2 + NH3 + Putrescine | cytosol | 3.5.1.53 | sgw:D7D53_04255 | -
rxn00855_c: Acetyl-Coa:Putrescine N-Acetyltransferase | Putrescine + Acetyl-CoA → N-Acetylputrescine + CoA + H+ | cytosol | 2.3.1.57 | eat:EAT1b_1577 or fno:Fnod_1206 or smb:smi_1128 or smb:smi_0071 or hdl:HALDL1_16270 | -